One subsystem of AGORA2 Clostridium indolis DSM 755, a genome-scale metabolic model of Clostridium indolis DSM 755, version 2.01: 14 reactions and 11 genes.

reaction | equation | compartment | EC | gene rule | PMID
1-deoxy-D-xylulose 5-phosphate synthase | Glyceraldehyde 3-phosphate + H+ + Pyruvate -> CO2 + 1-deoxy-D-xylulose 5-phosphate | cytosol | 4.1.3.37 | g.209340.CDS.3783 | -
1-deoxy-D-xylulose reductoisomerase, reversible | 1-deoxy-D-xylulose 5-phosphate + H+ + NADPH <-> 2-C-methyl-D-erythritol 4-phosphate + NADP+ | cytosol | 1.1.1.267 | g.209340.CDS.5819 | -
2-C-methyl-D-erythritol 4-phosphate cytidylyltransferase | 2-C-methyl-D-erythritol 4-phosphate + CTP + H+ -> 4-(cytidine 5-diphospho)-2-C-methyl-D-erythritol + Diphosphate | cytosol | 2.7.7.60 | g.209340.CDS.2082 | -
4-(cytidine 5-diphospho)-2-C-methyl-D-erythritol kinase | 4-(cytidine 5-diphospho)-2-C-methyl-D-erythritol + ATP -> 2-phospho-4-(cytidine 5-diphospho)-2-C-methyl-D-erythritol + ADP + H+ | cytosol | 2.7.1.148 | g.209340.CDS.1713 | -
2-C-methyl-D-erythritol 2,4-cyclodiphosphate synthase | 2-phospho-4-(cytidine 5-diphospho)-2-C-methyl-D-erythritol -> 2-C-methyl-D-erythritol 2,4-cyclodiphosphate + CMP | cytosol | 4.6.1.12 | g.209340.CDS.6022 | -
2C-methyl-D-erythritol 2,4 cyclodiphosphate dehydratase | 2-C-methyl-D-erythritol 2,4-cyclodiphosphate + NADH -> 1-hydroxy-2-methyl-2-(E)-butenyl 4-diphosphate + H2O + NAD+ | cytosol | 1.17.7.1 | g.209340.CDS.5791 | -
1-hydroxy-2-methyl-2-(E)-butenyl 4-diphosphate reductase (dmpp) | 1-hydroxy-2-methyl-2-(E)-butenyl 4-diphosphate + H+ + NADH -> Dimethylallyl diphosphate + H2O + NAD+ | cytosol | 1.17.1.2 | g.209340.CDS.550 or g.209340.CDS.862 | -
4-hydroxy-3-methylbut-2-enyl diphosphate reductase (NADP), reversible | 1-hydroxy-2-methyl-2-(E)-butenyl 4-diphosphate + H+ + NADPH <-> Dimethylallyl diphosphate + H2O + NADP+ | cytosol | 1.17.1.2 | g.209340.CDS.550 or g.209340.CDS.862 | -
1-hydroxy-2-methyl-2-(E)-butenyl 4-diphosphate reductase (ipdp) | 1-hydroxy-2-methyl-2-(E)-butenyl 4-diphosphate + H+ + NADH -> H2O + Isopentenyl diphosphate + NAD+ | cytosol | 1.17.1.2 | g.209340.CDS.862 or g.209340.CDS.550 | -
geranylgeranyltranstransferase | 2-trans,6-trans,10-trans-geranylgeranyl diphosphate(3-) + Isopentenyl diphosphate -> all-trans-Pentaprenyl diphosphate + Diphosphate | cytosol | 2.5.1.81 | g.209340.CDS.1399 or (g.209340.CDS.4308 or g.209340.CDS.1507) | -
trans-pentaprenyltranstransferase | Isopentenyl diphosphate + all-trans-Pentaprenyl diphosphate -> all-trans-Hexaprenyl diphosphate + Diphosphate | cytosol | 2.5.1.90 | g.209340.CDS.1399 or (g.209340.CDS.4308 or g.209340.CDS.1507) | -
trans-hexaprenyltranstransferase | all-trans-Hexaprenyl diphosphate + Isopentenyl diphosphate -> all-trans-Heptaprenyl diphosphate + Diphosphate | cytosol | 2.5.1.30 | g.209340.CDS.1399 or ((g.209340.CDS.4308 or g.209340.CDS.1507) and unknown gene) | -
all-trans-Heptaprenyltransferase | all-trans-Heptaprenyl diphosphate + Isopentenyl diphosphate -> all-trans-Octaprenyl diphosphate + Diphosphate | cytosol | 2.5.1.90 | g.209340.CDS.1399 | -
isopentenyl-diphosphateNAD(P)+ oxidoreductase | 1-hydroxy-2-methyl-2-(E)-butenyl 4-diphosphate + H+ + NADPH -> H2O + Isopentenyl diphosphate + NADP+ | cytosol | 1.17.1.2 | g.209340.CDS.862 or g.209340.CDS.550 | -

Genes: g.209340.CDS.1713, g.209340.CDS.550, g.209340.CDS.862, g.209340.CDS.5819, g.209340.CDS.3783, g.209340.CDS.1399, g.209340.CDS.4308, g.209340.CDS.1507, g.209340.CDS.5791, g.209340.CDS.6022, g.209340.CDS.2082

Subsystem: Terpenoid backbone biosynthesis